525897.5 (emmamglass/ProbioticsAndWomensHealth): Arginine and proline metabolism
Organism: Desulfomicrobium baculatum DSM 4028
30 reactions and 33 genes.
The model file names no subsystems; reactions are grouped by the subsystem or pathway that their identifiers have in BiGG, VMH, KEGG or MetaCyc, so a group may be only a fragment of its pathway.
Gene identifiers with a prefix, such as mhu:Mhun_2973, appear to be sequence matches in KEGG and can belong to other species.

reaction | equation | compartment | EC | gene rule | PMID
Creatinine iminohydrolase | Creatinine + H2O + H+ <-> N-Methylhydantoin + NH3 | cytosol | 3.5.4.1, 3.5.4.21 | mhu:Mhun_2973 or dba:Dbac_2936 or loki:Lokiarch_40350 | -
N-Methylimidazolidine-2,4-dione amidohydrolase (ATP-hydrolysing) | 2 H2O + ATP + N-Methylhydantoin -> N-Carbamoylsarcosine + ADP + Phosphate + 2 H+ | cytosol | 3.5.2.14 | dwd:DSCW_20660 | -
L-erythro-4-Hydroxyglutamate:2-oxoglutarate aminotransferase | (2S,4R)-2-amino-4-hydroxypentanedioate + 2-Oxoglutarate <-> (2R)-2-hydroxy-4-oxopentanedioate + L-Glutamate | cytosol | 2.6.1.1, 2.6.1.23 | dba:Dbac_3303 or hdh:G5B40_07730 or dba:Dbac_2987 or dba:Dbac_2014 | -
putrescine:2-oxoglutarate aminotransferase | Putrescine + 2-Oxoglutarate <-> 4-Aminobutanal + L-Glutamate | cytosol | 2.6.1.29, 2.6.1.82 | dba:Dbac_2006 | -
2-N-acetyl-L-ornithine:L-glutamate N-acetyltransferase | N-Acetylornithine + L-Glutamate <-> N-Acetyl-L-glutamate + Ornithine | cytosol | 2.3.1.35 | dba:Dbac_3188 | -
Carbamoyl-phosphate:L-ornithine carbamoyltransferase | Ornithine + Carbamoylphosphate -> Phosphate + H+ + Citrulline | cytosol | 2.1.3.3 | dba:Dbac_0246 or dba:Dbac_2176 | -
Ornithine Decarboxylase | Ornithine + H+ -> CO2 + Putrescine | cytosol | 4.1.1.17 | nsh:GXM_10276 | -
ACETYLGLUTKIN-RXN | ATP + N-Acetyl-L-glutamate <-> ADP + n-acetylglutamyl-phosphate | cytosol | 2.7.2.8 | dba:Dbac_1101 | -
N-Acetyl-G-Glutamyl-Phosphate Reductase, Irreversible, Mitochondrial | n-acetylglutamyl-phosphate + NADPH + H+ <-> NADP + Phosphate + 2-Acetamido-5-oxopentanoate | cytosol | 1.2.1.38 | dba:Dbac_3128 | -
2-N-acetyl-L-ornithine:2-oxoglutarate 5-aminotransferase | 2-Oxoglutarate + N-Acetylornithine <-> 2-Acetamido-5-oxopentanoate + L-Glutamate | cytosol | 2.6.1.11 | dba:Dbac_2872 | -
Amino-Acid N-Acetyltransferase | Acetyl-CoA + L-Glutamate -> CoA + H+ + N-Acetyl-L-glutamate | cytosol | 2.3.1.1 | dba:Dbac_3188 or dba:Dbac_0878 or dba:Dbac_1857 or ade:Adeh_1022 | -
ATP-L-glutamate 5-phosphotransferase | ATP + L-Glutamate <-> ADP + L-Glutamyl 5-phosphate | cytosol | 2.7.2.11 | dba:Dbac_3420 | -
Glutamate-5-Semialdehyde Dehydrogenase, Glyoxysome | L-Glutamyl 5-phosphate + NADPH + H+ -> L-Glutamate5-semialdehyde + NADP + Phosphate | cytosol | 1.2.1.41 | dba:Dbac_1503 | -
L-Glutamate 5-semialdehyde:NAD+ oxidoreductase | H2O + NAD + L-Glutamate5-semialdehyde <-> NADH + L-Glutamate + 2 H+ | cytosol | 1.2.1.88, 1.5.1.12 | dba:Dbac_3209 | -
4-Aminobutyraldehyde:NAD+ oxidoreductase | H2O + NADP + 4-Aminobutanal <-> NADPH + 2 H+ + GABA | cytosol | 1.2.1.3 | sld:T261_0279 | -
1-pyrroline dehydrogenase | H2O + NAD + 4-Aminobutanal <-> NADH + 2 H+ + GABA | cytosol | 1.2.1.-, 1.2.1.19, 1.2.1.3 | sld:T261_0279 | -
ARGININE-DEIMINASE-RXN | L-Arginine + H2O -> Citrulline + NH3 | cytosol | 3.5.3.6 | bco:Bcell_4186 or dba:Dbac_2175 | -
ARGDC | L-Arginine + H+ <-> CO2 + Agmatine | cytosol | 4.1.1.19 | dba:Dbac_2321 | -
Agmatinase | Agmatine + H2O -> Urea + Putrescine | cytosol | 3.5.3.11 | dba:Dbac_1609 | -
rxn05124 | gamma-L-Glutamylputrescine + H2O + O2 -> gamma-glutamyl-gamma-butyraldehyde + NH3 + H2O2 | cytosol | 1.4.3.-, 1.4.3.M3 | bcoh:BC6307_06830 | -
4-Guanidinobutanamide amidohydrolase | 4-Guanidinobutanamide + H2O -> 4-Guanidinobutanoate + NH3 | cytosol | 3.5.1.4 | lagg:B0E33_10030 | -
L-erythro-4-Hydroxyglutamate:NAD+ oxidoreductase | 4-Hydroxy-L-glutamate + NADH + 2 H+ <-> L-4-Hydroxyglutamatesemialdehyde + H2O + NAD | cytosol | 1.5.1.12, 1.5.99.8 | dba:Dbac_3209 | -
1-pyrroline-5-carboxylate reductase | L-Proline + NADP <-> NADPH + 2 H+ + 1-Pyrroline-5-carboxylate | cytosol | 1.5.1.2 | dba:Dbac_2889 or fpla:A4U99_07255 | -
1-pyrroline-5-carboxylate reductase | NAD + L-Proline <-> NADH + 2 H+ + 1-Pyrroline-5-carboxylate | cytosol | 1.5.1.2 | dba:Dbac_2889 or fpla:A4U99_07255 | -
HPROa | trans-4-Hydroxy-L-proline + NAD <-> 3-Hydroxy-L-1-pyrroline-5-carboxylate + NADH + 2 H+ | cytosol | 1.5.1.2 | dba:Dbac_2889 or fpla:A4U99_07255 | -
L-hydroxyproline dehydrogenase (NADP) | NADP + trans-4-Hydroxy-L-proline <-> NADPH + 2 H+ + 3-Hydroxy-L-1-pyrroline-5-carboxylate | cytosol | 1.5.1.2 | dba:Dbac_2889 or fpla:A4U99_07255 | -
carboxyspermidine carboxy-lyase (spermidine-forming) | (2S)-2-amino-5-[(3-aminopropyl)amino]pentanoate + H+ -> CO2 + Spermidine | cytosol | 4.1.1.-, 4.1.1.96 | dba:Dbac_2319 | -
carboxynorspermidine carboxy-lyase (norspermidine-forming) | (2S)-2-amino-4-[(3-aminopropyl)amino]butanoate + H+ -> Bis(3-aminopropyl)amine + CO2 | cytosol | 4.1.1.-, 4.1.1.96 | dba:Dbac_2319 | -
Urea-1-carboxylate amidohydrolase | Allophanate + H2O + 3 H+ -> 2 CO2 + 2 NH3 | cytosol | 3.5.1.54 | ndp:E2C04_14660 | -
N4-Acetylaminobutanal:NAD+ oxidoreductase | N4-Acetylaminobutanal + H2O + NAD <-> 4-Acetamidobutanoate + NADH + 2 H+ | cytosol | 1.2.1.3 | sld:T261_0279 | -